Primary bile acid biosynthesis in Secundilactobacillus oryzae JCM 18671
Subsystem of Lactobacillus oryzae JCM 18671 (Tjmoutinho/Lactobacillus), a genome-scale metabolic model of Secundilactobacillus oryzae JCM 18671. It holds 6 reactions and 3 genes.
The model file names no subsystems; reactions are grouped by the subsystem or pathway that their identifiers have in BiGG, VMH, KEGG or MetaCyc, so a group may be only a fragment of its pathway.

reaction | equation | compartment | EC | gene rule | PMID
rxn02796_c: chenodeoxycholoyltaurine amidohydrolase | H2O + Taurochenodeoxycholate <-> Taurine + Chenodiol | cytosol | 3.5.1.24, 3.5.1.74 | 1291743_._3_._peg_._1533 or 1291743_._3_._peg_._552 | -
rxn02015_c: Taurocholate amidohydrolase | H2O + Taurocholate <-> Taurine + Cholate | cytosol | 3.5.1.24 | 1291743_._3_._peg_._1533 or 1291743_._3_._peg_._552 | -
rxn04068_c: Glycocholate amidohydrolase | H2O + Glycocholate <-> Glycine + Cholate | cytosol | 3.5.1.24 | 1291743_._3_._peg_._1533 or 1291743_._3_._peg_._552 | -
rxn02795_c: Glycochenodeoxycholate amidohydrolase | H2O + Glycochenodeoxycholate <-> Glycine + Chenodiol | cytosol | 3.5.1.24 | 1291743_._3_._peg_._1533 or 1291743_._3_._peg_._552 | -
rxn02639_c: 3alpha,7alpha,12alpha-trihydroxy-5beta-cholanoyl-CoA:propanoyl-CoA C-acyltransferase | Propionyl-CoA + Choloyl-CoA <-> CoA + 3alpha,7alpha,12alpha-Trihydroxy-5beta-24-oxocholestanoyl-CoA | cytosol | 2.3.1.176 | 1291743_._3_._peg_._1429 | -
rxn14138_c: Propanoyl-CoA:acetyl-CoA C-acyltransferase | Propionyl-CoA + Chenodeoxycholoyl-CoA <-> CoA + 3alpha,7alpha-Dihydroxy-5beta-24-oxocholestanoyl-CoA | cytosol | 2.3.1.176 | 1291743_._3_._peg_._1429 | -

Genes: 1291743_._3_._peg_._1533, 1291743_._3_._peg_._552, 1291743_._3_._peg_._1429